A KEGG organism pathway
Organism: Klebsiella quasivariicola (Prokaryotes > Bacteria > Enterobacteria > Klebsiella)
Genes are placed on KEGG's reference pathway by orthology. The organism may not use every step.
Only part of this genome's gene assignments is listed here.

[Reaction sequence 1]
(1) Nitrate => Nitrite. Nitrite + Acceptor + H2O <=> Nitrate + Reduced acceptor (R00798, EC 1.7.99.-). Catalysed by nitrate reductase / nitrite oxidoreductase, beta subunit: narH (B8P98_11315), narH (B8P98_13100); nitrate reductase gamma subunit: narI (B8P98_11325), narI (B8P98_13090). Alternatively: Nitrate + Hydroquinone <=> Nitrite + Quinone + H2O (R09497, EC 1.7.5.1). Catalysed by nitrate reductase / nitrite oxidoreductase, beta subunit: narH; nitrate reductase gamma subunit: narI.
(2) Nitrite => Ammonia. Ammonia + 3 NAD+ + 2 H2O <=> Nitrite + 3 NADH + 3 H+ (R00787, EC 1.7.1.15, 1.7.1.4). Catalysed by nitrite reductase [NAD(P)H]: nirD (B8P98_11280); nitrite reductase (NADH) small subunit: nirD (B8P98_01880).

[Further reactions]
  Nitrogen => Ammonia. 16 ATP + Nitrogen + 8 Reduced ferredoxin + 8 H+ + 16 H2O <=> 16 Orthophosphate + 16 ADP + 8 Oxidized ferredoxin + 2 Ammonia + Hydrogen (R05185, EC 1.18.6.1). Catalysed by nitrogenase molybdenum-iron protein alpha chain: nifD (B8P98_09575); nitrogenase iron protein NifH: nifH (B8P98_09580); nitrogenase molybdenum-iron protein beta chain: nifK (B8P98_09570).

The pathway described above: Nitrogen cycle - Klebsiella quasivariicola
KEGG pathway kqv01310
Class: Pathway map

[Modules complete in this genome]
  Assimilatory nitrate reduction, nitrate => ammonia (M00531)
  Dissimilatory nitrate reduction, nitrate => ammonia (M00530)
  Nitrogen fixation, nitrogen => ammonia (M00175)
